SRR9274705.asm1 (Gibbons-Lab/2021_microbiome_course_data): Xylan Metabolism
Organism: an organism or community that the file does not name
4 reactions and 2 genes.
The model file names no subsystems; reactions are grouped by the subsystem or pathway that their identifiers have in BiGG, VMH, KEGG or MetaCyc, so a group may be only a fragment of its pathway.

1. Alpha-glucuronidase, de-branching xylan
   H2O + Xylan (4 backbone units, 1 glcur side chain) <=> D-Glucuronate + Xylotetraose  (cytosol)

2. Exo-xylosidase
   3 H2O + Xylotetraose <=> 4 D-Xylose  (cytosol)
   Genes: k141_107_155 or k141_80_56

3. Exo-xylosidase
   2 H2O + Xylotriose <=> 3 D-Xylose  (cytosol)
   Genes: k141_107_155 or k141_80_56

4. Exo-xylosidase
   H2O + Xylobiose <=> 2 D-Xylose  (cytosol)
   Genes: k141_107_155 or k141_80_56

Genes: k141_107_155, k141_80_56